One subsystem of NGalacModel (HelgeMonsson/MasterThesis), a genome-scale metabolic model of Escherichia coli str. K-12 substr. MG1655: 43 reactions and 17 genes.
The model file names no subsystems; reactions are grouped by the subsystem or pathway that their identifiers have in BiGG, VMH, KEGG or MetaCyc, so a group may be only a fragment of its pathway.

- 3-Oxooctadecanoyl-CoA + CoA <-> Acetyl-CoA + Palmitoyl-CoA (n-C16:0CoA) in the cytosol. Acetyl-CoA acyltransferase (hexadecanoyl-CoA), (r), encoded by fadI [b2342] or fadA [b3845].
- 2 Acetyl-CoA <-> Acetoacetyl-CoA + CoA in the cytosol. Acetyl-CoA C-acetyltransferase (EC 2.3.1.9), encoded by atoB [b2224] or fadI [b2342] or fadA [b3845].
- Acetoacetyl-CoA + H+ + NADH <-> (S)-3-Hydroxybutanoyl-CoA + NAD+ in the cytosol. 3-hydroxyacyl-CoA dehydrogenase (acetoacetyl-CoA) (EC 1.1.1.35), encoded by fadB [b3846] or fadJ [b2341].
- (S)-3-Hydroxybutanoyl-CoA <-> Crotonoyl-CoA + H2O in the cytosol. 3-hydroxyacyl-CoA dehydratase (3-hydroxybutanoyl-CoA) (EC 4.2.1.150, 4.2.1.17, 4.2.1.55), encoded by fadJ [b2341] or fadB [b3846].
- Crotonoyl-CoA + FADH2 -> Butanoyl-CoA + FAD in the cytosol. Acyl-CoA dehydrogenase (butanoyl-CoA), encoded by ydiO [b1695].
- Acetyl-CoA + Butanoyl-CoA <-> 3-Oxohexanoyl-CoA + CoA in the cytosol. Acetyl-CoA C-acyltransferase (butanoyl-CoA) (r) (EC 2.3.1.16, 2.3.1.9), encoded by fadI [b2342] or fadA [b3845].
- 3-Oxohexanoyl-CoA + H+ + NADH <-> (S)-3-Hydroxyhexanoyl-CoA + NAD+ in the cytosol. 3-hydroxyacyl-CoA dehydrogenase (3-oxohexanoyl-CoA) (EC 1.1.1.211, 1.1.1.35), encoded by fadB [b3846] or fadJ [b2341].
- (S)-3-Hydroxyhexanoyl-CoA <-> H2O + Trans-Hex-2-enoyl-CoA in the cytosol. 3-hydroxyacyl-CoA dehydratase (3-hydroxyhexanoyl-CoA) (EC 4.2.1.17, 4.2.1.74), encoded by fadJ [b2341] or fadB [b3846].
- FAD + Hexanoyl-CoA (n-C6:0CoA) <-> FADH2 + Trans-Hex-2-enoyl-CoA in the cytosol. Acyl-CoA dehydrogenase (hexanoyl-CoA) (EC 1.3.99.3), encoded by fadE [b0221].
- Butanoyl-CoA + FAD -> Crotonoyl-CoA + FADH2 in the cytosol. Acyl-CoA dehydrogenase (butanoyl-CoA) (EC 1.3.3.6, 1.3.8.1, 1.3.8.7), encoded by fadE [b0221].
- Acetyl-CoA + Hexanoyl-CoA (n-C6:0CoA) <-> 3-Oxooctanoyl-CoA + CoA in the cytosol. Acetyl-CoA C-acyltransferase (hexanoyl-CoA) (r) (EC 2.3.1.9), encoded by fadI [b2342] or fadA [b3845].
- 3-Oxooctanoyl-CoA + H+ + NADH <-> (S)-3-Hydroxyoctanoyl-CoA + NAD+ in the cytosol. 3-hydroxyacyl-CoA dehydrogenase (3-oxooctanoyl-CoA) (EC 1.1.1.211, 1.1.1.35), encoded by fadB [b3846] or fadJ [b2341].
- (S)-3-Hydroxyoctanoyl-CoA <-> H2O + Trans-Oct-2-enoyl-CoA in the cytosol. 3-hydroxyacyl-CoA dehydratase (3-hydroxyoctanoyl-CoA) (EC 4.2.1.17, 4.2.1.74), encoded by fadJ [b2341] or fadB [b3846].
- FAD + Octanoyl-CoA (n-C8:0CoA) <-> FADH2 + Trans-Oct-2-enoyl-CoA in the cytosol. Acyl-CoA dehydrogenase (octanoyl-CoA) (EC 1.3.3.6, 1.3.8.7, 1.3.8.8), encoded by fadE [b0221].
- Acetyl-CoA + Octanoyl-CoA (n-C8:0CoA) <-> 3-Oxodecanoyl-CoA + CoA in the cytosol. Acetyl-CoA C-acyltransferase (octanoyl-CoA) (r) (EC 2.3.1.16, 2.3.1.9), encoded by fadI [b2342] or fadA [b3845].
- 3-Oxodecanoyl-CoA + H+ + NADH <-> (S)-3-Hydroxydecanoyl-CoA + NAD+ in the cytosol. 3-hydroxyacyl-CoA dehydrogenase (3-oxodecanoyl-CoA) (EC 1.1.1.211, 1.1.1.35), encoded by fadB [b3846] or fadJ [b2341].
- (S)-3-Hydroxydecanoyl-CoA <-> Trans-Dec-2-enoyl-CoA + H2O in the cytosol. 3-hydroxyacyl-CoA dehydratase (3-hydroxydecanoyl-CoA) (EC 4.2.1.17, 4.2.1.74), encoded by fadJ [b2341] or fadB [b3846].
- Decanoyl-CoA (n-C10:0CoA) + FAD <-> Trans-Dec-2-enoyl-CoA + FADH2 in the cytosol. Acyl-CoA dehydrogenase (decanoyl-CoA) (EC 1.3.99.3), encoded by fadE [b0221].
- Acetyl-CoA + Decanoyl-CoA (n-C10:0CoA) <-> 3-Oxododecanoyl-CoA + CoA in the cytosol. Acetyl-CoA C-acyltransferase (decanoyl-CoA) (r) (EC 2.3.1.9), encoded by fadA [b3845] or fadI [b2342].
- 3-Oxododecanoyl-CoA + H+ + NADH <-> (S)-3-Hydroxydodecanoyl-CoA + NAD+ in the cytosol. 3-hydroxyacyl-CoA dehydrogenase (3-oxododecanoyl-CoA) (EC 1.1.1.211, 1.1.1.35), encoded by fadB [b3846] or fadJ [b2341].
- (S)-3-Hydroxydodecanoyl-CoA <-> Trans-Dodec-2-enoyl-CoA + H2O in the cytosol. 3-hydroxyacyl-CoA dehydratase (3-hydroxydodecanoyl-CoA) (EC 4.2.1.17, 4.2.1.74), encoded by fadJ [b2341] or fadB [b3846].
- Dodecanoyl-CoA (n-C12:0CoA) + FAD <-> Trans-Dodec-2-enoyl-CoA + FADH2 in the cytosol. Acyl-CoA dehydrogenase (dodecanoyl-CoA) (EC 1.3.3.6, 1.3.8.7, 1.3.8.8), encoded by fadE [b0221].
- Acetyl-CoA + Dodecanoyl-CoA (n-C12:0CoA) <-> 3-Oxotetradecanoyl-CoA + CoA in the cytosol. Acetyl-CoA C-acyltransferase (dodecanoyl-CoA) (r) (EC 2.3.1.16, 2.3.1.9), encoded by fadI [b2342] or fadA [b3845].
- 3-Oxotetradecanoyl-CoA + H+ + NADH <-> (S)-3-Hydroxytetradecanoyl-CoA + NAD+ in the cytosol. 3-hydroxyacyl-CoA dehydrogenase (3-oxotetradecanoyl-CoA) (EC 1.1.1.211, 1.1.1.35), encoded by fadB [b3846] or fadJ [b2341].
- (S)-3-Hydroxytetradecanoyl-CoA <-> H2O + Trans-Tetradec-2-enoyl-CoA in the cytosol. 3-hydroxyacyl-CoA dehydratase (3-hydroxytetradecanoyl-CoA) (EC 4.2.1.17, 4.2.1.74), encoded by fadJ [b2341] or fadB [b3846].
- FAD + Tetradecanoyl-CoA (n-C14:0CoA) <-> FADH2 + Trans-Tetradec-2-enoyl-CoA in the cytosol. Acyl-CoA dehydrogenase (tetradecanoyl-CoA) (EC 1.3.3.6, 1.3.8.7, 1.3.8.8), encoded by fadE [b0221].
- Tetradecenoyl-CoA (n-C14:1CoA) <-> Trans-Tetradec-2-enoyl-CoA in the cytosol. 3-cis-2-trans-enoyl-CoA isomerase (EC 5.3.3.8), encoded by fadB [b3846].
- Acetyl-CoA + Tetradecanoyl-CoA (n-C14:0CoA) <-> 3-Oxohexadecanoyl-CoA + CoA in the cytosol. Acetyl-CoA C-acyltransferase (tetradecanoyl-CoA) (r) (EC 2.3.1.155, 2.3.1.16, 2.3.1.9), encoded by fadI [b2342] or fadA [b3845].
- 3-Oxohexadecanoyl-CoA + H+ + NADH <-> (S)-3-Hydroxyhexadecanoyl-CoA + NAD+ in the cytosol. 3-hydroxyacyl-CoA dehydrogenase (3-oxohexadecanoyl-CoA) (EC 1.1.1.211, 1.1.1.35), encoded by fadJ [b2341] or fadB [b3846].
- (S)-3-Hydroxyhexadecanoyl-CoA <-> H2O + Trans-Hexadec-2-enoyl-CoA in the cytosol. 3-hydroxyacyl-CoA dehydratase (3-hydroxyhexadecanoyl-CoA) (EC 4.2.1.17, 4.2.1.74), encoded by fadJ [b2341] or fadB [b3846].
- FAD + Palmitoyl-CoA (n-C16:0CoA) <-> FADH2 + Trans-Hexadec-2-enoyl-CoA in the cytosol. Acyl-CoA dehydrogenase (hexadecanoyl-CoA) (EC 1.3.3.6, 1.3.8.7, 1.3.8.8), encoded by fadE [b0221].
- Hexadecenoyl-CoA (n-C16:1CoA) <-> Trans-Hexadec-2-enoyl-CoA in the cytosol. 3-cis-2-trans-enoyl-CoA isomerase (EC 5.3.3.8), encoded by fadB [b3846].
- Acetyl-CoA + ATP + Bicarbonate -> ADP + H+ + Malonyl CoA + Phosphate in the cytosol. Acetyl-CoA carboxylase (EC 6.4.1.2), encoded by accD [b2316] and accB [b3255] and accC [b3256] and accA [b0185].
- Acyl carrier protein + Malonyl CoA <-> CoA + Malonyl-[acyl-carrier protein] in the cytosol. Malonyl-CoA-ACP transacylase (EC 2.3.1.-, 2.3.1.0, 2.3.1.39), encoded by acpP [b1094] and fabD [b1092].
- Acetyl-ACP + H+ + Malonyl-[acyl-carrier protein] -> Acyl carrier protein + Acetoacetyl-ACP + CO2 in the cytosol. Beta-ketoacyl-ACP synthase (EC 2.3.1.-, 2.3.1.179, 2.3.1.180), encoded by fabB [b2323] or fabF [b1095].
- Acyl carrier protein + Acetyl-CoA <-> Acetyl-ACP + CoA in the cytosol. Acetyl-CoA ACP transacylase (EC 2.3.1.-, 2.3.1.179, 2.3.1.180), encoded by acpP [b1094] and fabH [b1091].
- Acetyl-CoA + H+ + Malonyl-[acyl-carrier protein] -> Acetoacetyl-ACP + CO2 + CoA in the cytosol. Beta-ketoacyl-ACP synthase (2) (EC 2.3.1.180), encoded by fabH [b1091].
- H+ + Malonyl-[acyl-carrier protein] -> Acetyl-ACP + CO2 in the cytosol. Malonyl-ACP decarboxylase (EC 2.3.1, 4.1.1.87), encoded by fabB [b2323].
- Acetyl-CoA + Oxalate <-> Acetate + Oxalyl-CoA in the cytosol. Acetyl-CoA:oxalate CoA-transferase, encoded by yfdE [b2371].
- FAD + Stearoyl-CoA (n-C18:0CoA) <-> FADH2 + Trans-Octadec-2-enoyl-CoA in the cytosol. Acyl-CoA dehydrogenase (octadecanoyl-CoA), encoded by fadE [b0221].
- Octadecenoyl-CoA (n-C18:1CoA) <-> Trans-Octadec-2-enoyl-CoA in the cytosol. 3-cis-2-trans-enoyl-CoA isomerase (EC 5.3.3.8), encoded by fadB [b3846].
- (S)-3-Hydroxyoctadecanoyl-CoA <-> H2O + Trans-Octadec-2-enoyl-CoA in the cytosol. 3-hydroxyacyl-CoA dehydratase (3-hydroxyoctadecanoyl-CoA) (EC 4.2.1.134, 4.2.1.17), encoded by fadJ [b2341] or fadB [b3846].
- 3-Oxooctadecanoyl-CoA + H+ + NADH <-> (S)-3-Hydroxyoctadecanoyl-CoA + NAD+ in the cytosol. 3-hydroxyacyl-CoA dehydrogenase (3-oxooctadecanoyl-CoA), peroxisomal (EC 1.1.1.35), encoded by fadB [b3846] or fadJ [b2341].

Subsystem: Membrane Lipid Metabolism